One subsystem of AGORA2 Staphylococcus aureus M0250, a genome-scale metabolic model of Staphylococcus aureus M0250, version 2.01: 14 reactions and 13 genes.

- D-ribulose 5-phosphate(2-) → 3,4-dihydroxy-2-butanone 4-phosphate + Formate + proton in the cytosol. 3,4-Dihydroxy-2-butanone-4-phosphate synthase (EC 4.1.99.12), encoded by 1158518.3.25_6.peg.
- 4-(1-D-Ribitylamino)-5-aminouracil + 3,4-dihydroxy-2-butanone 4-phosphate → 6,7-Dimethyl-8-(1-D-ribityl)lumazine + 2 Water + hydrogenphosphate in the cytosol. riboflavin synthase (EC 2.5.1.9), encoded by 1158518.3.24_8.peg.
- 2 6,7-Dimethyl-8-(1-D-ribityl)lumazine → 4-(1-D-Ribitylamino)-5-aminouracil + Riboflavin in the cytosol. riboflavin synthase (EC 2.5.1.9), encoded by 1158518.3.26_10.peg.
- ATP + Riboflavin → ADP + FMN + proton in the cytosol. Riboflavin Kinase (EC 2.7.1.26), encoded by 1158518.3.2157_17_19.peg.
- ATP + FMN + proton → Flavin adenine dinucleotide oxidized + Diphosphate in the cytosol. FMN Adenylyltransferase (EC 2.7.7.2), encoded by 1158518.3.2157_17_19.peg.
- FMN + proton + Nicotinamide adenine dinucleotide - reduced → Reduced FMN + Nicotinamide adenine dinucleotide in the cytosol. FMN reductase (EC 1.5.1.29), encoded by UGK_RS10545.
- 2,5-Diamino-6-(ribosylamino)-4-(3H)-pyrimidinone 5-phosphate + Water + proton → 5-Amino-6-(5-phosphoribosylamino)uracil + Ammonium in the cytosol. diaminohydroxyphosphoribosylaminopryrimidine deaminase (25drapp) (EC 3.5.4.26), encoded by 1158518.3.27_2_5.peg.
- 5-Amino-6-(5-phosphoribosylamino)uracil + proton + Nicotinamide adenine dinucleotide phosphate - reduced → 5-Amino-6-(5-phosphoribitylamino)uracil + Nicotinamide adenine dinucleotide phosphate in the cytosol. 5-amino-6-(5-phosphoribosylamino)uracil reductase (EC 1.1.1.193), encoded by 1158518.3.27_2_5.peg.
- 5-Amino-6-(5-phosphoribitylamino)uracil + Water → 4-(1-D-Ribitylamino)-5-aminouracil + hydrogenphosphate in the cytosol. pyrimidine phosphatase (EC 3.1.3.-), encoded by 1158518.3.1854.peg.
- 4 Fe2+ + 4 proton + O2 → 4 Fe3+ + 2 Water in the cytosol. Ferroxidase (EC 1.16.3.1), encoded by UGK_RS06125.
- GTP + 3 Water → 2,5-Diamino-6-hydroxy-4-(5-phosphoribosylamino)-pyrimidine + Formate + 2 proton + Diphosphate in the cytosol. GTP cyclohydrolase II (EC 3.5.4.25), encoded by 1158518.3.25_6.peg.
- 2,5-Diamino-6-hydroxy-4-(5-phosphoribosylamino)-pyrimidine + Water + proton → 5-Amino-6-(5-phosphoribosylamino)uracil + Ammonium in the cytosol. diaminohydroxyphosphoribosylaminopyrimidine deaminase (EC 3.5.4.26), encoded by UGK_RS04220 and UGK_RS04220.
- ATP + GTP → AMP + Guanosine 3-diphosphate 5-triphosphate + proton in the cytosol. GTP diphosphokinase (EC 2.7.6.5), encoded by UGK_RS17070 or (UGK_RS13670 or UGK_RS07915).
- Water + NMN → hydrogenphosphate + N-Ribosylnicotinamide in the cytosol. 5-Nucleotidase (dTMP) (EC 3.1.3.35, 3.1.3.5, 3.1.3.89), encoded by UGK_RS09055.

Genes: 1158518.3.27_2_5.peg, 1158518.3.25_6.peg, UGK_RS04220, UGK_RS06125, 1158518.3.2157_17_19.peg, UGK_RS10545, UGK_RS17070, UGK_RS13670, UGK_RS07915, UGK_RS09055, 1158518.3.1854.peg, 1158518.3.24_8.peg, 1158518.3.26_10.peg

Subsystem: Vitamin B2 metabolism